# Cardiolipin Biosynthesis CL(i-13:0/i-19:0/i-24:0/a-15:0) (SMP0059486, PW060425)

Organism: Homo sapiens
Category: Disease

## Reactions
1. NADH + Dihydroxyacetone phosphate + Hydrogen Ion => NAD + Glycerol 3-phosphate; catalyst: Glycerol-3-phosphate dehydrogenase [NAD(+)], cytoplasmic (GPD1)
2. Isotridecanoyl-CoA + Glycerol 3-phosphate => Coenzyme A + LPA(i-13:0/0:0); catalyst: Glycerol-3-phosphate acyltransferase 1, mitochondrial (GPAM)
3. LPA(i-13:0/0:0) + Isononadecanoyl-CoA => Coenzyme A + PA(i-13:0/i-19:0); catalyst: 1-acyl-sn-glycerol-3-phosphate acyltransferase epsilon (AGPAT5)
4. Cytidine triphosphate + PA(i-13:0/i-19:0) => CDP-DG(i-13:0/i-19:0) + Pyrophosphate; catalyst: Phosphatidate cytidylyltransferase 2 (CDS2); EC 2.7.7.41
5. CDP-DG(i-13:0/i-19:0) + Glycerol 3-phosphate => PGP(i-13:0/i-19:0) + Cytidine monophosphate; catalyst: CDP-diacylglycerol--glycerol-3-phosphate 3-phosphatidyltransferase, mitochondrial (PGS1); EC 2.7.8.5
6. PGP(i-13:0/i-19:0) + Water => PG(i-13:0/i-19:0) + Phosphate; catalyst: Phosphatidylglycerophosphatase and protein-tyrosine phosphatase 1 (PTPMT1)
7. CDP-DG(i-24:0/a-15:0) + PG(i-13:0/i-19:0) => Cytidine monophosphate + CL(i-13:0/i-19:0/i-24:0/a-15:0); catalyst: Cardiolipin synthase (CRLS1)

## Linked pathways
Glycolysis via Dihydroxyacetone phosphate

## Proteins
Phosphatidate cytidylyltransferase 2 (CDS2, O95674); Cardiolipin synthase (CRLS1, Q9UJA2); CDP-diacylglycerol--glycerol-3-phosphate 3-phosphatidyltransferase, mitochondrial (PGS1, Q32NB8); Glycerol-3-phosphate acyltransferase 1, mitochondrial (GPAM, Q9HCL2); Glycerol-3-phosphate dehydrogenase [NAD(+)], cytoplasmic (GPD1, P21695); Phosphatidylglycerophosphatase and protein-tyrosine phosphatase 1 (PTPMT1, Q8WUK0); 1-acyl-sn-glycerol-3-phosphate acyltransferase epsilon (AGPAT5, Q9NUQ2)

## Metabolites
CDP-DG(i-13:0/i-19:0); CDP-DG(i-24:0/a-15:0); CL(i-13:0/i-19:0/i-24:0/a-15:0); Coenzyme A; Cytidine monophosphate; Cytidine triphosphate; Dihydroxyacetone phosphate; Glycerol 3-phosphate; Hydrogen Ion; Isononadecanoyl-CoA; Isotridecanoyl-CoA; LPA(i-13:0/0:0); NAD; NADH; PA(i-13:0/i-19:0); PG(i-13:0/i-19:0); PGP(i-13:0/i-19:0); Phosphate; Pyrophosphate; Water

## Description
Cardiolipin (CL) is an important component of the inner mitochondrial membrane where it constitutes about 20% of the total lipid composition. It is essential for the optimal function of numerous enzymes that are involved in mitochondrial energy metabolism. (Wikipedia) Cardiolipin biosynthesis occurs mainly in the mitochondria, but there also exists an alternative synthesis route for CDP-diacylglycerol that takes place in the endoplasmic reticulum. This second route may supplement this pathway. All membrane-localized enzymes are coloured dark green in the image. First, dihydroxyacetone phosphate (or glycerone phosphate) from glycolysis is used by the cytosolic enzyme glycerol-3-phosphate dehydrogenase [NAD(+)] to synthesize sn-glycerol 3-phosphate. Second, the mitochondrial outer membrane enzyme glycerol-3-phosphate acyltransferase esterifies an acyl-group to the sn-1 position of sn-glycerol 3-phosphate to form 1-acyl-sn-glycerol 3-phosphate (lysophosphatidic acid or LPA). Third, the enzyme 1-acyl-sn-glycerol-3-phosphate acyltransferase converts LPA into phosphatidic acid (PA or 1,2-diacyl-sn-glycerol 3-phosphate) by esterifying an acyl-group to the sn-2 position of the glycerol backbone. PA is then transferred to the inner mitochondrial membrane to continue cardiolipin synthesis. Fourth, magnesium-dependent phosphatidate cytidylyltransferase catalyzes the conversion of PA into CDP-diacylglycerol. Fifth, CDP-diacylglycerol--glycerol-3-phosphate 3-phosphatidyltransferase synthesizes phosphatidylglycerophosphate (PGP). Sixth, phosphatidylglycerophosphatase and protein-tyrosine phosphatase dephosphorylates PGP to form phosphatidylglycerol (PG). Last, cardiolipin synthase catalyzes the synthesis of cardiolipin by transferring a phosphatidyl group from a second CDP-diacylglycerol to PG. It requires a divalent metal cation cofactor. Newly synthesized cardiolipins undergo remodeling, a process carried out by the enzyme tafazzin. A mutated tafazzin gene disrupts this post-synthetic remodeling and causes Barth syndrome (BTHS), an X-linked human disease (PMID: 16973164). BTHS patients seem to lack acyl specificity and consequently, many potential cardiolipin species can exist (PMID: 16226238).

## References
PMID 16678169, PMID 21173190, PMID 22409430, PMID 18238778, PMID 16460752, PMID 24549054, PMID 7772607, PMID 14702039, PMID 17974005